Gut microbiome atlas model msp_0519: Glycerolipid metabolism
Organism: Prevotella sp. CAG:924 (metagenomic species pangenome msp_0519)
10 reactions.
The model file names no subsystems; reactions are grouped by the subsystem or pathway that their identifiers have in BiGG, VMH, KEGG or MetaCyc, so a group may be only a fragment of its pathway.

- NADH + H+ + D-Glyceraldehyde -> NAD + Glycerol in the cytosol. Glycerol:NAD+ oxidoreductase (EC 1.1.1.1, 1.1.1.2, 1.1.1.21, 1.1.1.72), no gene assigned.
- ATP + Glycerol -> ADP + Glycerol-3-phosphate in the cytosol. ATP:glycerol 3-phosphotransferase (EC 2.7.1.30), no gene assigned.
- NADPH + H+ + D-Glyceraldehyde -> NADP + Glycerol in the cytosol. Glycerol:NADP+ oxidoreductase (EC 1.1.1.1, 1.1.1.2, 1.1.1.21, 1.1.1.72), no gene assigned.
- H2O + NAD + D-Glyceraldehyde -> NADH + 2 H+ + Glycerate in the cytosol. D-Glyceraldehyde:NAD+ oxidoreductase (EC 1.2.1.3), no gene assigned.
- 1-Acyl-sn-glycerol 3-phosphate + Acyl-CoA -> CoA + 1,2-diacyl-sn-glycerol 3-phosphate in the cytosol. 1-acylglycerol-3-phosphate O-acyltransferase (EC 2.3.1.51), no gene assigned.
- H2O + DGDG -> Galactose + MGDG in the cytosol. Digalactosyl-diacylglycerol galactohydrolase (EC 3.2.1.22), no gene assigned.
- ATP + 1,2-Diacyl-sn-glycerol -> ADP + 1,2-diacyl-sn-glycerol 3-phosphate in the cytosol. ATP:1,2-diacylglycerol 3-phosphotransferase (EC 2.7.1.107), no gene assigned.
- UDP-glucose + 1,2-Diacyl-sn-glycerol <-> UDP + Glcbeta1->3acyl2Gro in the cytosol. UDPglucose:1,2-diacylglycerol 3-D-glucosyltransferase (EC 2.4.1.157), no gene assigned.
- UDP-glucose + Glcbeta1->3acyl2Gro <-> UDP + Diglucosyl-diacylglycerol in the cytosol. Diglucosyl diacylglycerol synthase (EC 2.4.1.-), no gene assigned.
- Phosphatidylglycerol + Diglucosyl-diacylglycerol <-> 1,2-Diacyl-sn-glycerol + Glycerophosphoglycoglycerolipid in the cytosol. Phosphatidylglycerol:membrane-derived-oligosaccharide-D-glucose (EC 2.7.8.20), no gene assigned.